One subsystem of pfal (Chenmengpin/computational-biology), a genome-scale metabolic model of Plasmodium falciparum 3D7: 37 reactions and 16 genes.

1. acetyl-CoAcarboxylase, EC 6.4.1.2
   Acetyl-CoA + ATP + Bicarbonate => ADP + H+ + Malonyl-CoA + Phosphate  (cytosol)
   Genes: (HCS2 [PF3D7_1460000] or ACC [PF3D7_1469600]) and HCS1 [PF3D7_1026900]

2. pyruvate kinase,apicoplast
   ADP + H+ + Phosphoenolpyruvate => ATP + Pyruvate  (chloroplast)
   Genes: PyKII [PF3D7_1037100]

3. pyruvate dehydrogenase(apicoplast)
   CoenzymeA + NAD+ + Pyruvate => Acetyl-CoA + CO2 + Nicotinamide adenine dinucleotide-reduced  (chloroplast)
   Genes: DLAT [PF3D7_1020800] and aLipDH [PF3D7_0815900] and pdhA [PF3D7_1124500] and pdhB [PF3D7_1446400]

4. acetyl-CoAcarboxylase,apicoplast
   Acetyl-CoA + ATP + Bicarbonate => ADP + H+ + Malonyl-CoA + Phosphate  (chloroplast)
   Genes: (HCS2 [PF3D7_1460000] or ACC [PF3D7_1469600]) and HCS1 [PF3D7_1026900]

5. Malonyl-CoA-ACP transacylase,apicoplast
   acylcarrierprotein + Malonyl-CoA <=> CoenzymeA + Malonyl-[acyl-carrierprotein]  (chloroplast)
   Genes: MCAT [PF3D7_1312000]

6. Acetyl-CoA ACPtransacylase(apicoplast)
   acylcarrierprotein + Acetyl-CoA <=> Acetyl-ACP + CoenzymeA  (chloroplast)
   Genes: KASIII [PF3D7_0211400]

7. beta-ketoacyl-ACPsynthase,apicoplast
   Acetyl-ACP + H+ + Malonyl-[acyl-carrierprotein] => acylcarrierprotein + Acetoacetyl-ACP + CO2  (chloroplast)
   Genes: FabB/FabF [PF3D7_0626300] or KASIII [PF3D7_0211400]

8. 3-oxoacyl-[acyl-carrier-protein]reductase(n-C4:0),apicoplast
   Acetoacetyl-ACP + H+ + Nicotinamide adenine dinucleotide phosphate-reduced <=> (3R)-3-Hydroxyacyl-[acyl-carrierprotein] + Nicotinamide adenine dinucleotidephosphate  (chloroplast)
   Genes: FabG [PF3D7_0922900]

9. 3-hydroxyacyl-[acyl-carrier-protein]dehydratase(n-C4:0),apicoplast
   (3R)-3-Hydroxyacyl-[acyl-carrierprotein] => But-2-enoyl-[acyl-carrierprotein] + H2O  (chloroplast)
   Genes: FabZ [PF3D7_1323000]

10. enoyl-[acyl-carrier-protein]reductase(NADH)(n-C4:0),apicoplast
   But-2-enoyl-[acyl-carrierprotein] + H+ + Nicotinamide adenine dinucleotide-reduced => Butyryl-ACP(n-C4:0ACP) + NAD+  (chloroplast)
   Genes: ENR [PF3D7_0615100]

11. 3-oxoacyl-[acyl-carrier-protein]synthase(n-C6:0),apicoplast
   Butyryl-ACP(n-C4:0ACP) + H+ + Malonyl-[acyl-carrierprotein] => 3-Oxohexanoyl-[acyl-carrierprotein] + acylcarrierprotein + CO2  (chloroplast)
   Genes: FabB/FabF [PF3D7_0626300]

12. 3-oxoacyl-[acyl-carrier-protein]reductase(n-C6:0),apicoplast
   3-Oxohexanoyl-[acyl-carrierprotein] + H+ + Nicotinamide adenine dinucleotide phosphate-reduced <=> (R)-3-Hydroxyhexanoyl-[acyl-carrierprotein] + Nicotinamide adenine dinucleotidephosphate  (chloroplast)
   Genes: FabG [PF3D7_0922900]

13. 3-hydroxyacyl-[acyl-carrier-protein]dehydratase(n-C6:0),apicoplast
   (R)-3-Hydroxyhexanoyl-[acyl-carrierprotein] => H2O + trans-Hex-2-enoyl-[acyl-carrierprotein]  (chloroplast)
   Genes: FabZ [PF3D7_1323000]

14. enoyl-[acyl-carrier-protein]reductase(NADH)(n-C6:0),apicoplast
   H+ + Nicotinamide adenine dinucleotide-reduced + trans-Hex-2-enoyl-[acyl-carrierprotein] => Hexanoyl-ACP(n-C6:0ACP) + NAD+  (chloroplast)
   Genes: ENR [PF3D7_0615100]

15. 3-oxoacyl-[acyl-carrier-protein]synthase(n-C8:0),apicoplast
   H+ + Hexanoyl-ACP(n-C6:0ACP) + Malonyl-[acyl-carrierprotein] => 3-Oxooctanoyl-[acyl-carrierprotein] + acylcarrierprotein + CO2  (chloroplast)
   Genes: FabB/FabF [PF3D7_0626300]

16. 3-oxoacyl-[acyl-carrier-protein]reductase(n-C8:0),apicoplast
   3-Oxooctanoyl-[acyl-carrierprotein] + H+ + Nicotinamide adenine dinucleotide phosphate-reduced <=> (R)-3-Hydroxyoctanoyl-[acyl-carrierprotein] + Nicotinamide adenine dinucleotidephosphate  (chloroplast)
   Genes: FabG [PF3D7_0922900]

17. 3-hydroxyacyl-[acyl-carrier-protein]dehydratase(n-C8:0),apicoplast
   (R)-3-Hydroxyoctanoyl-[acyl-carrierprotein] => H2O + trans-Oct-2-enoyl-[acyl-carrierprotein]  (chloroplast)
   Genes: FabZ [PF3D7_1323000]

18. enoyl-[acyl-carrier-protein]reductase(NADH)(n-C8:0),apicoplast
   H+ + Nicotinamide adenine dinucleotide-reduced + trans-Oct-2-enoyl-[acyl-carrierprotein] => NAD+ + Octanoyl-ACP(n-C8:0ACP)  (chloroplast)
   Genes: ENR [PF3D7_0615100]

19. 3-oxoacyl-[acyl-carrier-protein]synthase(n-C10:0),apicoplast
   H+ + Malonyl-[acyl-carrierprotein] + Octanoyl-ACP(n-C8:0ACP) => 3-Oxodecanoyl-[acyl-carrierprotein] + acylcarrierprotein + CO2  (chloroplast)
   Genes: FabB/FabF [PF3D7_0626300]

20. 3-oxoacyl-[acyl-carrier-protein]reductase(n-C10:0),apicoplast
   3-Oxodecanoyl-[acyl-carrierprotein] + H+ + Nicotinamide adenine dinucleotide phosphate-reduced <=> (R)-3-Hydroxydecanoyl-[acyl-carrierprotein] + Nicotinamide adenine dinucleotidephosphate  (chloroplast)
   Genes: FabG [PF3D7_0922900]

21. 3-hydroxyacyl-[acyl-carrier-protein]dehydratase(n-C10:0),apicoplast
   (R)-3-Hydroxydecanoyl-[acyl-carrierprotein] => H2O + trans-Dec-2-enoyl-[acyl-carrierprotein]  (chloroplast)
   Genes: FabZ [PF3D7_1323000]

22. enoyl-[acyl-carrier-protein]reductase(NADH)(n-C10:0),apicoplast
   H+ + Nicotinamide adenine dinucleotide-reduced + trans-Dec-2-enoyl-[acyl-carrierprotein] => Decanoyl-ACP(n-C10:0ACP) + NAD+  (chloroplast)
   Genes: ENR [PF3D7_0615100]

23. 3-oxoacyl-[acyl-carrier-protein]synthase(n-C12:0),apicoplast
   Decanoyl-ACP(n-C10:0ACP) + H+ + Malonyl-[acyl-carrierprotein] => 3-Oxododecanoyl-[acyl-carrierprotein] + acylcarrierprotein + CO2  (chloroplast)
   Genes: FabB/FabF [PF3D7_0626300]

24. 3-oxoacyl-[acyl-carrier-protein]reductase(n-C12:0),apicoplast
   3-Oxododecanoyl-[acyl-carrierprotein] + H+ + Nicotinamide adenine dinucleotide phosphate-reduced <=> (R)-3-Hydroxydodecanoyl-[acyl-carrierprotein] + Nicotinamide adenine dinucleotidephosphate  (chloroplast)
   Genes: FabG [PF3D7_0922900]

25. 3-hydroxyacyl-[acyl-carrier-protein]dehydratase(n-C12:0),apicoplast
   (R)-3-Hydroxydodecanoyl-[acyl-carrierprotein] => H2O + trans-Dodec-2-enoyl-[acyl-carrierprotein]  (chloroplast)
   Genes: FabZ [PF3D7_1323000]

26. enoyl-[acyl-carrier-protein]reductase(NADH)(n-C12:0),apicoplast
   H+ + Nicotinamide adenine dinucleotide-reduced + trans-Dodec-2-enoyl-[acyl-carrierprotein] => Dodecanoyl-ACP(n-C12:0ACP) + NAD+  (chloroplast)
   Genes: ENR [PF3D7_0615100]

27. 3-oxoacyl-[acyl-carrier-protein]synthase(n-C14:0),apicoplast
   Dodecanoyl-ACP(n-C12:0ACP) + H+ + Malonyl-[acyl-carrierprotein] => 3-Oxotetradecanoyl-[acyl-carrierprotein] + acylcarrierprotein + CO2  (chloroplast)
   Genes: FabB/FabF [PF3D7_0626300]

28. 3-oxoacyl-[acyl-carrier-protein]reductase(n-C14:0),apicoplast
   3-Oxotetradecanoyl-[acyl-carrierprotein] + H+ + Nicotinamide adenine dinucleotide phosphate-reduced <=> (R)-3-Hydroxytetradecanoyl-[acyl-carrierprotein] + Nicotinamide adenine dinucleotidephosphate  (chloroplast)
   Genes: FabG [PF3D7_0922900]

29. 3-hydroxyacyl-[acyl-carrier-protein]dehydratase(n-C14:0),apicoplast
   (R)-3-Hydroxytetradecanoyl-[acyl-carrierprotein] => H2O + trans-Tetradec-2-enoyl-[acyl-carrierprotein]  (chloroplast)
   Genes: FabZ [PF3D7_1323000]

30. enoyl-[acyl-carrier-protein]reductase(NADH)(n-C14:0),apicoplast
   H+ + Nicotinamide adenine dinucleotide-reduced + trans-Tetradec-2-enoyl-[acyl-carrierprotein] => Myristoyl-ACP(n-C14:0ACP) + NAD+  (chloroplast)
   Genes: ENR [PF3D7_0615100]

31. 3-oxoacyl-[acyl-carrier-protein]synthase(n-C16:0),apicoplast
   H+ + Malonyl-[acyl-carrierprotein] + Myristoyl-ACP(n-C14:0ACP) => 3-Oxohexadecanoyl-[acyl-carrierprotein] + acylcarrierprotein + CO2  (chloroplast)
   Genes: FabB/FabF [PF3D7_0626300]

32. 3-oxoacyl-[acyl-carrier-protein]reductase(n-C16:0),apicoplast
   3-Oxohexadecanoyl-[acyl-carrierprotein] + H+ + Nicotinamide adenine dinucleotide phosphate-reduced <=> R-3-hydroxypalmitoyl-[acyl-carrierprotein] + Nicotinamide adenine dinucleotidephosphate  (chloroplast)
   Genes: FabG [PF3D7_0922900]

33. 3-hydroxyacyl-[acyl-carrier-protein]dehydratase(n-C16:0),apicoplast
   R-3-hydroxypalmitoyl-[acyl-carrierprotein] => H2O + trans-Hexadec-2-enoyl-[acyl-carrierprotein]  (chloroplast)
   Genes: FabZ [PF3D7_1323000]

34. enoyl-[acyl-carrier-protein]reductase(NADH)(n-C16:0),apicoplast
   H+ + Nicotinamide adenine dinucleotide-reduced + trans-Hexadec-2-enoyl-[acyl-carrierprotein] => NAD+ + Palmitoyl-ACP(n-C16:0ACP)  (chloroplast)
   Genes: ENR [PF3D7_0615100]

35. fatty-acyl-ACPhydrolase,apicoplast
   H2O + Palmitoyl-ACP(n-C16:0ACP) => acylcarrierprotein + H+ + Hexadecanoate(n-C16:0)  (chloroplast)

36. fatty-acyl-ACPhydrolase
   H2O + Myristoyl-ACP(n-C14:0ACP) => acylcarrierprotein + H+ + tetradecanoate(n-C14:0)  (chloroplast)

37. triose-phosphate isomerase(apicoplast), EC 5.3.1.1
   Dihydroxyacetonephosphate <=> Glyceraldehyde3-phosphate  (chloroplast)
   Genes: TIM [PF3D7_1439900] or PF3D7_0318800

Subsystem: Fatty Acid  Biosynthesis